Pathway: Base excision repair - Lactiplantibacillus plantarum B21
KEGG pathway lpb03410
Organism: Lactiplantibacillus plantarum B21 (Prokaryotes > Bacteria > Bacilli > Lactiplantibacillus)
The steps and any description are KEGG's general ones. This genome's genes are matched to them by orthology.
Class: Genetic Information Processing > Replication and repair

Genes
  SH83_12045: endonuclease III [K10773; EC 3.2.2.-, 4.2.99.18]
  SH83_03255: uracil-DNA glycosylase [K03648; EC 3.2.2.27]
  SH83_13925: DNA glycosylase [K03575; EC 3.2.2.31]
  SH83_08285: 3-methyladenine DNA glycosylase [K03652; EC 3.2.2.21]
  SH83_06270: 5-hydroxymethyluracil DNA glycosylase [K10563; EC 3.2.2.23, 4.2.99.18]
  SH83_01270: 3-methyladenine DNA glycosylase [K01246; EC 3.2.2.20]
  SH83_12650: DNA-3-methyladenine glycosylase [K01246; EC 3.2.2.20]
  SH83_13720: methyladenine glycosylase [K01246; EC 3.2.2.20]
  SH83_03280: exodeoxyribonuclease III [K01142; EC 3.1.11.2]
  SH83_08215: endonuclease IV [K01151; EC 3.1.21.2]
  SH83_06265: DNA polymerase I [K02335; EC 2.7.7.7]
  SH83_08855: recombinase RecJ [K07462; EC 3.1.-.-]
  ligA (SH83_04745): NAD-dependent DNA ligase LigA [K01972; EC 6.5.1.2]
